34062.31 (emmamglass/PATHGENN): Cysteine and methionine metabolism
Organism: Faucicola osloensis
17 reactions and 20 genes.
The model file names no subsystems; reactions are grouped by the subsystem or pathway that their identifiers have in BiGG, VMH, KEGG or MetaCyc, so a group may be only a fragment of its pathway.
The model names genes by KEGG entries, such as mos:AXE82_03975. These are probably homologs, not this organism's own genes.

- (2R)-3-Sulfolactate + NAD <-> 3-Sulfopyruvate + NADH + H+ in the cytosol. (R)-2-hydroxyacid:NAD+ oxidoreductase (EC 1.1.1.272, 1.1.1.337), encoded by mos:AXE82_03975.
- L-Cysteate + 2-Oxoglutarate <-> L-Glutamate + 3-Sulfopyruvate in the cytosol. L-Cysteate:2-oxoglutarate aminotransferase (EC 2.6.1.1), encoded by pmut:DPM13_18890.
- 4-methylthio 2-oxobutyrate + L-Glutamate <-> 2-Oxoglutarate + L-Methionine in the cytosol. 2-keto-4-methylthiobutyrate transamination (EC 2.6.1.5, 2.6.1.57), encoded by mos:AXE82_01510.
- 3-Sulfinoalanine + 2-Oxoglutarate <-> 3-Sulfinopyruvate + L-Glutamate in the cytosol. 3-Sulfino-L-Alanine:2-Oxoglutarate Aminotransferase (EC 2.6.1.1), encoded by pmut:DPM13_18890.
- Mercaptopyruvate + L-Glutamate <-> 2-Oxoglutarate + L-Cysteine in the cytosol. CGT (EC 2.6.1.1, 2.6.1.3), encoded by pmut:DPM13_18890.
- L-Methionine + H2O + ATP -> Phosphate + S-Adenosyl-L-methionine + PPi + H+ in the cytosol. Methionine Adenosyltransferase (EC 2.5.1.6), encoded by mos:AXE82_02400.
- DNA cytosine + S-Adenosyl-L-methionine <-> DNA 5-methylcytosine + S-Adenosyl-homocysteine + H+ in the cytosol. DNA (cytosine-5-)-methyltransferase (EC 2.1.1.37), encoded by pseu:Pse7367_3728 or aro:B0909_23590 or ank:AnaeK_3948 or par:Psyc_0980.
- S-Adenosyl-homocysteine + H2O <-> Adenosine + Homocysteine in the cytosol. ADENOSYLHOMOCYSTEINASE-RXN (EC 3.3.1.1), encoded by mos:AXE82_00075.
- Homocysteine + 5-Methyltetrahydrofolate <-> Tetrahydrofolate + L-Methionine in the cytosol. 5-Methyltetrahydrofolate:L-homocysteine S-methyltransferase (EC 2.1.1.13), encoded by mos:AXE82_05010 or daa:AKL17_2636.
- H2O + L-Methionine -> 2-Oxobutyrate + MTTL + NH3 in the cytosol. L-Methionine methanethiol-lyase (deaminating) (EC 4.4.1.11), encoded by cbi:CLJ_B0032.
- Homocysteine + 5-Methyltetrahydropteroyltri-L-glutamate -> L-Methionine + Tetrahydropteroyltri-L-glutamate in the cytosol. 5-Methyltetrahydropteroyltriglutamate---Homocysteine S-Methyltransferase (EC 2.1.1.14), encoded by mos:AXE82_10630.
- Acetyl-CoA + L-Serine <-> CoA + O-Acetyl-L-serine in the cytosol. Serine Acetyltransferase (EC 2.3.1.30), encoded by mos:AXE82_02275.
- H2S + O-Acetyl-L-serine -> Acetate + L-Cysteine in the cytosol. Cysteine Synthase (EC 2.5.1.47, 2.5.1.65), encoded by pfla:Pflav_073950 or mos:AXE82_02340.
- methylthioribose-1-phosphate + Adenine -> 5-Methylthioadenosine + Phosphate in the cytosol. S-Methyl-5'-Thioadenosine:Phosphate S-Methyl-5-Thio-Alpha-D-Ribosyl-Transferase (EC 2.4.2.28), encoded by thef:E1B22_09150.
- S-Adenosylmethioninamine + Putrescine <-> Spermidine + H+ + 5-Methylthioadenosine in the cytosol. Putrescine Aminopropyltransferase (EC 2.5.1.16), encoded by pkt:AT984_03740 or ppun:PP4_30960.
- Spermine + H+ + 5-Methylthioadenosine <-> Spermidine + S-Adenosylmethioninamine in the cytosol. S-Adenosylmethioninamine:Spermidine 3-Aminopropyltransferase (EC 2.5.1.16, 2.5.1.22), encoded by pkt:AT984_03740 or ppun:PP4_30960.
- L-Serine <-> Dehydroalanine + H2O in the cytosol. L-Serine hydro-lyase (deaminating) (EC 4.3.1.17), encoded by mos:AXE82_06640.